MetaCyc:tetrapyrrole biosynthesis I (from glutamate) in an organism or community that the file does not name
Subsystem of Model Exported from COBRA Toolbox (emilpaulitz/PCM), a genome-scale metabolic model of an organism or community that the file does not name. It holds 6 reactions and 5 genes.

- S-4-Amino-5-oxopentanoate + 12.1743 prot_G00640 → 5-Aminolevulinate in the chloroplast. (S)-4-Amino-5-oxopentanoate 4,5-aminomutase (EC 5.4.3.8), encoded by ATIshikawa_3G44210. Rhea 14265, 14266; KEGG R02272; MetaNetX MNXR99850.
- 2 5-Aminolevulinate + 0.671394 prot_G00279 → 2 H2O, water + H+, proton + Porphobilinogen in the chloroplast. porphobilinogen synthase (EC 4.2.1.24), encoded by ATIshikawa_1G62370. Rhea 24064, 24065; KEGG R00036; MetaNetX MNXR103095.
- H2O, water + 4 Porphobilinogen + 37.9278 prot_G01420 → Hydroxymethylbilane + 4 Ammonia in the chloroplast. uroporphyrinogen I synthetase d0 (EC 2.5.1.61), encoded by ATIshikawa_5G16920. Rhea 13185, 13186; KEGG R00084; MetaNetX MNXR100658.
- Hydroxymethylbilane + 0.00887047 prot_G00430 → H2O, water + Uroporphyrinogen_III in the chloroplast. URO-synthase_d0 (EC 4.2.1.75), encoded by ATIshikawa_2G25990. Rhea 18965, 18966; KEGG R03165; MetaNetX MNXR105139.
- H2O, water + Uroporphyrinogen_III + 0.00887047 prot_G00430 → Hydroxymethylbilane in the chloroplast. URO-synthase_d0 (reversible) (EC 4.2.1.75), encoded by ATIshikawa_2G25990. Rhea 18965, 18966; KEGG R03165; MetaNetX MNXR105139.
- S-4-Amino-5-oxopentanoate + 12.2257 prot_G01359 → 5-Aminolevulinate in the chloroplast. (S)-4-Amino-5-oxopentanoate 4,5-aminomutase (EC 5.4.3.8), encoded by ATIshikawa_5G61890. Rhea 14265, 14266; KEGG R02272; MetaNetX MNXR99850.